Cardiolipin Biosynthesis CL(18:1(9Z)/22:5(4Z,7Z,10Z,13Z,16Z)/20:4(5Z,8Z,11Z,14Z)/20:5(5Z,8Z,11Z,14Z,17Z)) (SMP0655015)

Organism: Rattus norvegicus
Category: Metabolite Pathway / Metabolic

Description
Cardiolipin (CL) is an important component of the inner mitochondrial membrane where it constitutes about 20% of the total lipid composition. It is essential for the optimal function of numerous enzymes that are involved in mitochondrial energy metabolism (Wikipedia). Cardiolipin biosynthesis occurs mainly in the mitochondria, but there also exists an alternative synthesis route for CDP-diacylglycerol that takes place in the endoplasmic reticulum. This second route may supplement this pathway. All membrane-localized enzymes are coloured dark green in the image. First, dihydroxyacetone phosphate (or glycerone phosphate) from glycolysis is used by the cytosolic enzyme glycerol-3-phosphate dehydrogenase [NAD(+)] to synthesize sn-glycerol 3-phosphate. Second, the mitochondrial outer membrane enzyme glycerol-3-phosphate acyltransferase esterifies an acyl-group to the sn-1 position of sn-glycerol 3-phosphate to form 1-acyl-sn-glycerol 3-phosphate (lysophosphatidic acid or LPA). Third, the enzyme 1-acyl-sn-glycerol-3-phosphate acyltransferase converts LPA into phosphatidic acid (PA or 1,2-diacyl-sn-glycerol 3-phosphate) by esterifying an acyl-group to the sn-2 position of the glycerol backbone. PA is then transferred to the inner mitochondrial membrane to continue cardiolipin synthesis. Fourth, magnesium-dependent phosphatidate cytidylyltransferase catalyzes the conversion of PA into CDP-diacylglycerol. Fifth, CDP-diacylglycerol--glycerol-3-phosphate 3-phosphatidyltransferase synthesizes phosphatidylglycerophosphate (PGP). Sixth, phosphatidylglycerophosphatase and protein-tyrosine phosphatase dephosphorylates PGP to form phosphatidylglycerol (PG). Last, cardiolipin synthase catalyzes the synthesis of cardiolipin by transferring a phosphatidyl group from a second CDP-diacylglycerol to PG. It requires a divalent metal cation cofactor.

References
PMID 15057822, PMID 22673903, PMID 15489334, PMID 15632090